One subsystem of Escherichia_coli_iCH360_wo_exchange (marco-corrao/metabolic_modelling), a genome-scale metabolic model of Escherichia coli: 10 reactions and 9 genes.
The model file names no subsystems; reactions are grouped by the subsystem or pathway that their identifiers have in BiGG, VMH, KEGG or MetaCyc, so a group may be only a fragment of its pathway.

- ATP + Alpha-D-Ribose 5-phosphate ⇌ AMP + H+ + 5-Phospho-alpha-D-ribose 1-diphosphate in the cytosol. Phosphoribosylpyrophosphate synthetase (EC 2.7.6.1), encoded by prs [b1207].
- ATP + 5-Phospho-alpha-D-ribose 1-diphosphate → Diphosphate + 1-(5-Phosphoribosyl)-ATP in the cytosol. ATP phosphoribosyltransferase (EC 2.4.2.17), encoded by hisG [b2019].
- H2O + 1-(5-Phosphoribosyl)-ATP → H+ + Diphosphate + 1-(5-Phosphoribosyl)-AMP in the cytosol. Phosphoribosyl-ATP pyrophosphatase (EC 3.6.1.31), encoded by hisI [b2026].
- H2O + 1-(5-Phosphoribosyl)-AMP → 1-(5-Phosphoribosyl)-5-[(5-phosphoribosylamino)methylideneamino]imidazole-4-carboxamide in the cytosol. Phosphoribosyl-AMP cyclohydrolase (EC 3.5.4.19), encoded by hisI [b2026].
- 1-(5-Phosphoribosyl)-5-[(5-phosphoribosylamino)methylideneamino]imidazole-4-carboxamide ⇌ 5-[(5-phospho-1-deoxyribulos-1-ylamino)methylideneamino]-1-(5-phosphoribosyl)imidazole-4-carboxamide in the cytosol. 1-(5-phosphoribosyl)-5-[(5-phosphoribosylamino)methylideneamino)imidazole-4-carboxamide isomerase (EC 5.3.1.16), encoded by hisA [b2024].
- L-Glutamine + 5-[(5-phospho-1-deoxyribulos-1-ylamino)methylideneamino]-1-(5-phosphoribosyl)imidazole-4-carboxamide → 5-Amino-1-(5-Phospho-D-ribosyl)imidazole-4-carboxamide + D-erythro-1-(Imidazol-4-yl)glycerol 3-phosphate + L-Glutamate + H+ in the cytosol. Imidazole-glycerol-3-phosphate synthase (EC 4.1.3.-, 2.4.2.-), encoded by hisH [b2023] and hisF [b2025].
- D-erythro-1-(Imidazol-4-yl)glycerol 3-phosphate → H2O + 3-(Imidazol-4-yl)-2-oxopropyl phosphate in the cytosol. Imidazoleglycerol-phosphate dehydratase (EC 4.2.1.19), encoded by hisB [b2022].
- L-Glutamate + 3-(Imidazol-4-yl)-2-oxopropyl phosphate → 2-Oxoglutarate + L-Histidinol phosphate in the cytosol. Histidinol-phosphate transaminase (EC 2.6.1.9), encoded by hisC [b2021].
- H2O + L-Histidinol phosphate → L-Histidinol + Phosphate in the cytosol. Histidinol-phosphatase (EC 3.1.3.15), encoded by hisB [b2022].
- H2O + L-Histidinol + 2 NAD+ → 3 H+ + L-Histidine + 2 NADH in the cytosol. Histidinol dehydrogenase (EC 1.1.1.23), encoded by hisD [b2020].

Genes: hisG, hisD, hisB, prs, hisI, hisA, hisC, hisH, hisF

Subsystem: Histidine metabolism